# Pyruvate metabolism - Streptococcus equi subsp. zooepidemicus CY
KEGG pathway sequ00620
Organism: Streptococcus equi subsp. zooepidemicus CY (Prokaryotes > Bacteria > Bacilli > Streptococcus)
Projected from a reference pathway through KEGG orthologs, so not all of it need apply to this organism.
Class: Metabolism > Carbohydrate metabolism

## Pyruvate oxidation, pyruvate => acetyl-CoA (module M00307, complete in this genome)
1. Pyruvate + Thiamin diphosphate => 2-(alpha-Hydroxyethyl)thiamine diphosphate. Pyruvate + Thiamin diphosphate <=> 2-(alpha-Hydroxyethyl)thiamine diphosphate + CO2 (R00014, EC 1.2.4.1). Catalysed by pyruvate dehydrogenase E1 component subunit alpha: Q426_03010; pyruvate dehydrogenase E1 component subunit beta: Q426_03015.
2. 2-(alpha-Hydroxyethyl)thiamine diphosphate + Enzyme N6-(lipoyl)lysine <=> [Dihydrolipoyllysine-residue acetyltransferase] S-acetyldihydrolipoyllysine + Thiamin diphosphate (R03270, EC 1.2.4.1). Catalysed by pyruvate dehydrogenase E1 component subunit alpha: Q426_03010; pyruvate dehydrogenase E1 component subunit beta: Q426_03015.
3. [Dihydrolipoyllysine-residue acetyltransferase] S-acetyldihydrolipoyllysine <=> Acetyl-CoA + Enzyme N6-(dihydrolipoyl)lysine. Acetyl-CoA + Enzyme N6-(dihydrolipoyl)lysine <=> CoA + [Dihydrolipoyllysine-residue acetyltransferase] S-acetyldihydrolipoyllysine (R02569, EC 2.3.1.12). Catalysed by pyruvate dehydrogenase E2 component (dihydrolipoyllysine-residue acetyltransferase): Q426_03020.
* Alternative to steps 1-3: Pyruvate => Acetyl-CoA. Pyruvate + CoA + NAD+ <=> Acetyl-CoA + CO2 + NADH + H+ (R00209, EC 1.2.1.104). Catalysed by pyruvate dehydrogenase E1 component subunit alpha: Q426_03010; pyruvate dehydrogenase E1 component subunit beta: Q426_03015; dihydrolipoyl dehydrogenase: Q426_03025; pyruvate dehydrogenase E2 component (dihydrolipoyllysine-residue acetyltransferase): Q426_03020.
4. Enzyme N6-(dihydrolipoyl)lysine <=> Enzyme N6-(lipoyl)lysine. Enzyme N6-(dihydrolipoyl)lysine + NAD+ <=> Enzyme N6-(lipoyl)lysine + NADH + H+ (R07618, EC 1.8.1.4). Catalysed by dihydrolipoyl dehydrogenase: Q426_03025.

## Phosphate acetyltransferase-acetate kinase pathway, acetyl-CoA => acetate (module M00579, complete in this genome)
1. Acetyl-CoA <=> Acetyl phosphate. Acetyl-CoA + Orthophosphate <=> CoA + Acetyl phosphate (R00230, EC 2.3.1.8). Catalysed by phosphate acetyltransferase: eutD (Q426_03895).
2. Acetyl phosphate <=> Acetate. ATP + Acetate <=> ADP + Acetyl phosphate (R00315, EC 2.7.2.1). Catalysed by acetate kinase: Q426_08670.

## Further reactions
* Phosphoenolpyruvate => Oxaloacetate. Orthophosphate + Oxaloacetate <=> H2O + Phosphoenolpyruvate + CO2 (R00345, EC 4.1.1.31). Catalysed by phosphoenolpyruvate carboxylase: Q426_05590.
* Phosphoenolpyruvate => Pyruvate. ATP + Pyruvate <=> ADP + Phosphoenolpyruvate (R00200, EC 2.7.1.40). Catalysed by pyruvate kinase: Q426_04755.
* Acetyl phosphate => Acetate. Acetyl phosphate + H2O <=> Acetate + Orthophosphate (R00317, EC 3.6.1.7). Catalysed by acylphosphatase: Q426_00580.
* Acetyl-CoA + Formate <=> Pyruvate. Acetyl-CoA + Formate <=> CoA + Pyruvate (R00212, EC 2.3.1.54). Catalysed by formate C-acetyltransferase: Q426_07665.
* Acetyl-CoA => Acetoacetyl-CoA. 2 Acetyl-CoA <=> CoA + Acetoacetyl-CoA (R00238, EC 2.3.1.9). Catalysed by acetyl-CoA C-acetyltransferase: Q426_02155, Q426_01640.
* Acetyl-CoA => Malonyl-CoA. ATP + Acetyl-CoA + HCO3- <=> ADP + Orthophosphate + Malonyl-CoA (R00742, EC 6.4.1.2). Catalysed by acetyl-CoA carboxylase, biotin carboxylase subunit: Q426_07225; acetyl-CoA carboxylase carboxyl transferase subunit alpha: Q426_07215; acetyl-CoA carboxylase carboxyl transferase subunit beta: Q426_07220; acetyl-CoA carboxylase biotin carboxyl carrier protein: Q426_07235.
* Phosphoenolpyruvate => Pyruvate. Nucleoside triphosphate + Pyruvate <=> NDP + Phosphoenolpyruvate (R02320, EC 2.7.1.40). Catalysed by pyruvate kinase: Q426_04755.
* Oxaloacetate => Pyruvate. Oxaloacetate + 2 Sodium cation <=> Pyruvate + CO2 + 2 Sodium cation (R12212, EC 7.2.4.2). Catalysed by oxaloacetate decarboxylase (Na+ extruding) subunit alpha: Q426_04210; carboxybiotin decarboxylase: Q426_04240.
* (S)-Lactate <=> Pyruvate. (S)-Lactate + NAD+ <=> Pyruvate + NADH + H+ (R00703, EC 1.1.1.27). Catalysed by L-lactate dehydrogenase: Q426_03985.
* Acetaldehyde <=> Acetyl-CoA. Acetaldehyde + CoA + NAD+ <=> Acetyl-CoA + NADH + H+ (R00228, EC 1.2.1.10). Catalysed by acetaldehyde dehydrogenase / alcohol dehydrogenase: Q426_09110.
* Ethanol <=> Acetaldehyde. Ethanol + NAD+ <=> Acetaldehyde + NADH + H+ (R00754, EC 1.1.1.1). Catalysed by acetaldehyde dehydrogenase / alcohol dehydrogenase: Q426_09110; alcohol dehydrogenase, propanol-preferring: Q426_09095.
* (R)-S-Lactoylglutathione => (R)-Lactate. (R)-S-Lactoylglutathione + H2O <=> Glutathione + (R)-Lactate (R01736, EC 3.1.2.6). Catalysed by hydroxyacylglutathione hydrolase: Q426_05530.

## Modules complete in this genome
* Phosphate acetyltransferase-acetate kinase pathway, acetyl-CoA => acetate (M00579)
* Pyruvate oxidation, pyruvate => acetyl-CoA (M00307)
